AGORA2 Staphylococcus aureus M0171: Purine synthesis
Organism: Staphylococcus aureus M0171
11 reactions and 12 genes.

- N6-(1,2-Dicarboxyethyl)-AMP ⇌ AMP + Fumarate in the cytosol. adenylsuccinate lyase (EC 4.3.2.2), encoded by B953_RS16695.
- (S)-2-[5-Amino-1-(5-phospho-D-ribosyl)imidazole-4-carboxamido]succinate ⇌ 5-Amino-1-(5-Phospho-D-ribosyl)imidazole-4-carboxamide + Fumarate in the cytosol. adenylosuccinate lyase (EC 4.3.2.2), encoded by B953_RS16695.
- 10-Formyltetrahydrofolate + 5-Amino-1-(5-Phospho-D-ribosyl)imidazole-4-carboxamide ⇌ 5-Formamido-1-(5-phospho-D-ribosyl)imidazole-4-carboxamide + 5,6,7,8-Tetrahydrofolate in the cytosol. Phosphoribosylaminoimidazolecarboxamide Formyltransferase (EC 2.1.2.3), encoded by 1224920.3.1590_12.peg.
- Water + IMP ⇌ 5-Formamido-1-(5-phospho-D-ribosyl)imidazole-4-carboxamide in the cytosol. IMP Cyclohydrolase (EC 2.1.2.3, 3.5.4.10), encoded by 1224920.3.1590_12.peg.
- L-glutamine + Water + 5-Phospho-alpha-D-ribose 1-diphosphate → L-glutamate + Diphosphate + 5-Phospho-beta-D-ribosylamine in the cytosol. Glutamine Phosphoribosyldiphosphate Amidotransferase (EC 2.4.2.14), encoded by 1224920.3.1587.peg.
- ATP + Glycine + 5-Phospho-beta-D-ribosylamine → ADP + N1-(5-Phospho-D-ribosyl)glycinamide + proton + hydrogenphosphate in the cytosol. phosphoribosylglycinamide synthetase (EC 6.3.4.13), encoded by 1224920.3.1591.peg.
- 10-Formyltetrahydrofolate + N1-(5-Phospho-D-ribosyl)glycinamide → N2-Formyl-N1-(5-phospho-D-ribosyl)glycinamide + proton + 5,6,7,8-Tetrahydrofolate in the cytosol. phosphoribosylglycinamide formyltransferase, irreversible (EC 2.1.2.2), encoded by 1224920.3.1589_3.peg.
- ATP + N2-Formyl-N1-(5-phospho-D-ribosyl)glycinamide + L-glutamine + Water → ADP + 2-(Formamido)-N1-(5-phospho-D-ribosyl)acetamidine + L-glutamate + proton + hydrogenphosphate in the cytosol. Phosphoribosylformylglycinamidine Synthase (EC 6.3.5.3), encoded by 1224920.3.1584_7.peg or 1224920.3.1585_6.peg or 1224920.3.1586_5.peg.
- ATP + 2-(Formamido)-N1-(5-phospho-D-ribosyl)acetamidine → ADP + 5-amino-1-(5-phospho-D-ribosyl)imidazole + 2 proton + hydrogenphosphate in the cytosol. phosphoribosylaminoimidazole synthase (EC 6.3.3.1), encoded by 1224920.3.1588_8.peg.
- 5-amino-1-(5-phospho-D-ribosyl)imidazole + ATP + Bicarbonate → 5-amino-1-(5-phospho-D-ribosyl)imidazole-4-carboxylate + ADP + proton + hydrogenphosphate in the cytosol. Phosphoribosylaminoimidazole carboxylase (EC 4.1.1.21), encoded by 1224920.3.1581_22.peg or 1224920.3.1582_15.peg.
- 5-amino-1-(5-phospho-D-ribosyl)imidazole-4-carboxylate + L-aspartate + ATP → (S)-2-[5-Amino-1-(5-phospho-D-ribosyl)imidazole-4-carboxamido]succinate + ADP + proton + hydrogenphosphate in the cytosol. phosphoribosylaminoimidazolesuccinocarboxamide synthase (EC 6.3.2.6), encoded by 1224920.3.1583_10.peg.